KBase model GCF_000829035.1: Nicotinate and nicotinamide metabolism
Organism: Lacticaseibacillus paracasei subsp. paracasei
10 reactions and 7 genes.
The model file names no subsystems; reactions are grouped by the subsystem or pathway that their identifiers have in BiGG, VMH, KEGG or MetaCyc, so a group may be only a fragment of its pathway.

1. N-Ribosylnicotinamide:orthophosphate ribosyltransferase (rxn01646_c0), EC 2.4.2.1
   Phosphate + N-Ribosylnicotinamide ⇌ H+ + Nicotinamide + Ribose 1-phosphate  (cytosol)
   Genes: LBPC_RS01370

2. Nicotinamide amidohydrolase (rxn00938_c0), EC 3.5.1.19, 3.5.1.4
   H2O + Nicotinamide → NH3 + Niacin  (cytosol)
   Genes: LBPC_RS13990

3. Nicotinate D-ribonucleoside:orthophosphate ribosyltransferase (rxn01647_c0), EC 2.4.2.1
   Phosphate + Nicotinate D-ribonucleoside ⇌ H+ + Niacin + Ribose 1-phosphate  (cytosol)
   Genes: LBPC_RS01370

4. Nicotinate D-ribonucleotide:diphosphate phosphoribosyltransferase (rxn01265_c0), EC 2.4.2.11
   PPi + Nicotinate ribonucleotide ⇌ PRPP + Niacin  (cytosol)
   Genes: LBPC_RS13985 and LBPC_RS08900

5. Nicotinate-nucleotide:pyrophosphate phosphoribosyltransferase (carboxylating) (rxn02402_c0), EC 2.4.2.19
   H+ + PRPP + Quinolinate → CO2 + PPi + Nicotinate ribonucleotide  (cytosol)

6. ATP:nicotinamide-nucleotide adenylyltransferase (rxn02155_c0), EC 2.7.7.1, 2.7.7.18
   ATP + Nicotinate ribonucleotide ⇌ PPi + Deamido-NAD  (cytosol)
   Genes: LBPC_RS08320

7. deamido-NAD+:ammonia ligase (AMP-forming) (rxn00138_c0), EC 6.3.1.5, 6.3.5.1
   ATP + NH3 + Deamido-NAD → NAD + PPi + AMP + 2 H+  (cytosol)
   Genes: LBPC_RS08890

8. ATP:NAD+ 2'-phosphotransferase (rxn00077_c0), EC 2.7.1.23
   ATP + NAD ⇌ NADP + ADP + H+  (cytosol)
   Genes: LBPC_RS04520

9. L-aspartate:NAD+ oxidoreductase (deaminating) (rxn05119_c0), EC 1.4.1.21
   NAD + L-Aspartate → NADH + 2 H+ + Iminoaspartate  (cytosol)

10. glycerone phosphate:iminosuccinate alkyltransferase (cyclizing) (rxn02988_c0), EC 2.5.1.72
   Glycerone-phosphate + Iminoaspartate → 2 H2O + Phosphate + Quinolinate  (cytosol)

Genes: LBPC_RS13990, LBPC_RS08320, LBPC_RS01370, LBPC_RS13985, LBPC_RS08900, LBPC_RS04520, LBPC_RS08890